Lactobacillus kunkeei strain LAfl (Tjmoutinho/Lactobacillus): Atrazine degradation
Organism: Apilactobacillus kunkeei
4 reactions and 2 genes.
The model file names no subsystems; reactions are grouped by the subsystem or pathway that their identifiers have in BiGG, VMH, KEGG or MetaCyc, so a group may be only a fragment of its pathway.

- H2O + H+ + Cyromazine <=> NH3 + N-Cyclopropylammeline in the cytosol. rxn04779 (EC 3.5.4.-), encoded by 148814_._19_._peg_._907.
- H2O + H+ + N-Cyclopropylammeline <=> NH3 + N-Cyclopropylammelide in the cytosol. rxn04780 (EC 3.5.4.-), encoded by 148814_._19_._peg_._907.
- H2O + H+ + N-Cyclopropylammelide <=> Cyanuric acid + Cyclopropylamine in the cytosol. rxn04781 (EC 3.5.4.-), encoded by 148814_._19_._peg_._907.
- H2O + Biuret <=> NH3 + Allophanate in the cytosol. biuret amidohydrolase (EC 3.5.1.84), encoded by 148814_._19_._peg_._918.